Cardiolipin Biosynthesis CL(13:0/13:0/15:0/i-15:0) (SMP0665603)

Organism: Rattus norvegicus
Category: Metabolite Pathway / Metabolic
Propagated by homology from SMP0225092

Description
Cardiolipin (CL) is an important component of the inner mitochondrial membrane where it constitutes about 20% of the total lipid composition. It is essential for the optimal function of numerous enzymes that are involved in mitochondrial energy metabolism (Wikipedia). Cardiolipin biosynthesis occurs mainly in the mitochondria, but there also exists an alternative synthesis route for CDP-diacylglycerol that takes place in the endoplasmic reticulum. This second route may supplement this pathway. All membrane-localized enzymes are coloured dark green in the image. First, dihydroxyacetone phosphate (or glycerone phosphate) from glycolysis is used by the cytosolic enzyme glycerol-3-phosphate dehydrogenase [NAD(+)] to synthesize sn-glycerol 3-phosphate. Second, the mitochondrial outer membrane enzyme glycerol-3-phosphate acyltransferase esterifies an acyl-group to the sn-1 position of sn-glycerol 3-phosphate to form 1-acyl-sn-glycerol 3-phosphate (lysophosphatidic acid or LPA). Third, the enzyme 1-acyl-sn-glycerol-3-phosphate acyltransferase converts LPA into phosphatidic acid (PA or 1,2-diacyl-sn-glycerol 3-phosphate) by esterifying an acyl-group to the sn-2 position of the glycerol backbone. PA is then transferred to the inner mitochondrial membrane to continue cardiolipin synthesis. Fourth, magnesium-dependent phosphatidate cytidylyltransferase catalyzes the conversion of PA into CDP-diacylglycerol. Fifth, CDP-diacylglycerol--glycerol-3-phosphate 3-phosphatidyltransferase synthesizes phosphatidylglycerophosphate (PGP). Sixth, phosphatidylglycerophosphatase and protein-tyrosine phosphatase dephosphorylates PGP to form phosphatidylglycerol (PG). Last, cardiolipin synthase catalyzes the synthesis of cardiolipin by transferring a phosphatidyl group from a second CDP-diacylglycerol to PG. It requires a divalent metal cation cofactor.

References
PMID 15057822, PMID 22673903, PMID 15489334, PMID 15632090